Shewanella_pealeana_ATCC_700345_SEED_model (yw595/SEED): Reactions with no subsystem (part 4 of 4)
Organism: Shewanella pealeana ATCC 700345
619 reactions and 312 genes.

reaction | equation | compartment | EC | gene rule | PMID
deoxyguanosine transport in via proton symport | H+ [extracellular] + Deoxyguanosine [extracellular] <=> H+ [cytosol] + Deoxyguanosine [cytosol] | several | - | (peg.2386) or (peg.2635) or (peg.2939) or (peg.3327) | -
NADH dehydrogenase (ubiquinone-8 ) | NADH + H+ + Ubiquinone-8 => NAD + Ubiquinol-8 | cytosol | 1.6.5.2, 1.6.5.3, 1.6.5.9 | (peg.240) or (peg.2946) or (peg.999) | -
anteisoheptadecanoyl-lipoteichoic acid synthesis (n=24), linked, unsubstituted | 24 CDPglycerol + Diglucosyl-1,2 dianteisoheptadecanoylglycerol <=> 24 CMP + Anteisoheptadecanoyllipoteichoic acid (n=24), linked, unsubstituted | cytosol | 2.7.8.12 | peg.1230 | -
Dipeptide transport via ABC system (gly-glu) | H2O [cytosol] + ATP [cytosol] + gly-glu-L [extracellular] => ADP [cytosol] + Phosphate [cytosol] + H+ [cytosol] + gly-glu-L [cytosol] | several | - | (peg.2307 and peg.2308) or (peg.3142 and peg.3143) | -
Spermidine-ABC transport | H2O [cytosol] + ATP [cytosol] + Spermidine [extracellular] => ADP [cytosol] + Phosphate [cytosol] + H+ [cytosol] + Spermidine [cytosol] | several | 3.6.3.31 | peg.1051 | -
formate transport in via proton symport | Formate [extracellular] + H+ [extracellular] <=> Formate [cytosol] + H+ [cytosol] | several | - | peg.1442 | -
formate dehydrogenase (quinone-8: 2 protons) | Formate [cytosol] + 3 H+ [cytosol] + Ubiquinone-8 [cytosol] => CO2 [cytosol] + 2 H+ [extracellular] + Ubiquinol-8 [cytosol] | several | 1.2.2.1 | peg.236 and peg.3700 and peg.398 and peg.399 | -
isohexadecanoyl-lipoteichoic acid synthesis (n=24), linked, unsubstituted | 24 CDPglycerol + Diglucosyl-1,2 diisohexadecanoylglycerol <=> 24 CMP + Isohexadecanoyllipoteichoic acid (n=24), linked, unsubstituted | cytosol | 2.7.8.12 | peg.1230 | -
molybdate transport via ABC system | H2O [cytosol] + ATP [cytosol] + Molybdate [extracellular] => ADP [cytosol] + Phosphate [cytosol] + H+ [cytosol] + Molybdate [cytosol] | several | 3.6.3.29, 3.A.1.8.- | peg.3568 and peg.3569 and peg.3570 | -
(S)-3-Hydroxyhexadecanoyl-CoA:NAD+ oxidoreductase | NAD + (S)-3-Hydroxyhexadecanoyl-CoA <=> NADH + H+ + 3-Oxopalmitoyl-CoA | cytosol | 1.1.1.35 | (peg.18 and peg.2401) or (peg.2241 and peg.2401) | -
isoheptadecanoyl-lipoteichoic acid synthesis (n=24), linked, unsubstituted | 24 CDPglycerol + Diglucosyl-1,2 diisoheptadecanoylglycerol <=> 24 CMP + Isoheptadecanoyllipoteichoic acid (n=24), linked, unsubstituted | cytosol | 2.7.8.12 | peg.1230 | -
Zinc-ABC transport | H2O [cytosol] + ATP [cytosol] + Zn2+ [extracellular] => ADP [cytosol] + Phosphate [cytosol] + Zn2+ [cytosol] + H+ [cytosol] | several | 3.A.1.15.-, 7.2.2.s | peg.3205 and peg.3206 | -
Uridine ion-coupled transport | H+ [extracellular] + Uridine [extracellular] <=> H+ [cytosol] + Uridine [cytosol] | several | - | (peg.2386) or (peg.2635) or (peg.2939) or (peg.3327) | -
glutathione:NADP+ oxidoreductase | NADP + 2 GSH <=> NADPH + H+ + Oxidized glutathione | cytosol | 1.8.1.7 | peg.3526 | -
potassium transport out via proton antiport | H+ [extracellular] + K+ [cytosol] <=> H+ [cytosol] + K+ [extracellular] | several | 2.A.37.-.- | (peg.21) or (peg.26 and peg.27) or (peg.2925) | -
phosphate ABC transporter permease protein | PPi [cytosol] + H+ [cytosol] => PPi [extracellular] + H+ [extracellular] | several | - | (peg.2372) or (peg.3672) | -
(R)-Glycerate:NADP+ oxidoreductase | NADP + Glycerate <=> NADPH + H+ + Tartronate semialdehyde | cytosol | 1.1.1.60 | peg.2147 | -
(S)-Hydroxyoctanoyl-CoA:NAD+ oxidoreductase | NAD + (S)-Hydroxyoctanoyl-CoA <=> NADH + H+ + 3-Oxooctanoyl-CoA | cytosol | 1.1.1.35 | (peg.18 and peg.2401) or (peg.2241 and peg.2401) | -
4-Nitrophenyl phosphate phosphohydrolase | H2O + 4-Nitrophenyl phosphate => Phosphate + H+ + PNP | cytosol | 3.1.3.1 | (peg.1500) or (peg.526) or (peg.863) or (peg.996 and peg.997) | -
FACOAL150(anteiso) | ATP + CoA + H+ + fa4 => PPi + AMP + fa4coa | cytosol | 6.2.1.3 | (peg.1819 and peg.1821) or (peg.2109) or (peg.2364) or (peg.2871) or (peg.3356) or (peg.3635) | -
(S)-3-hydroxyacyl-CoA:NAD+ oxidoreductase | NAD + (3S)-3-Hydroxyadipyl-CoA <=> NADH + H+ + 3-Oxoadipyl-CoA | cytosol | 1.1.1.35 | (peg.18 and peg.2401) or (peg.2241 and peg.2401) | -
(S)-3-Hydroxydodecanoyl-CoA:NAD+ oxidoreductase | NAD + (S)-3-Hydroxydodecanoyl-CoA <=> NADH + H+ + 3-Oxododecanoyl-CoA | cytosol | 1.1.1.35 | (peg.18 and peg.2401) or (peg.2241 and peg.2401) | -
Dipeptide transport via ABC system (cgly) | H2O [cytosol] + ATP [cytosol] + Cys-Gly [extracellular] => ADP [cytosol] + Phosphate [cytosol] + H+ [cytosol] + Cys-Gly [cytosol] | several | 3.6.3.23, 3.A.1.5.- | (peg.2307 and peg.2308) or (peg.3142 and peg.3143) | -
FACOAL150(ISO) | ATP + CoA + H+ + fa3 => PPi + AMP + fa3coa | cytosol | 6.2.1.3 | (peg.1819 and peg.1821) or (peg.2109) or (peg.2364) or (peg.2871) or (peg.3356) or (peg.3635) | -
Thymidine ion-coupled transport | H+ [extracellular] + Thymidine [extracellular] <=> H+ [cytosol] + Thymidine [cytosol] | several | - | (peg.2386) or (peg.2635) or (peg.2939) or (peg.3327) | -
trans,trans-Farnesyl-diphosphate:isopentenyl-diphosphate | Isopentenyldiphosphate + Farnesyldiphosphate => PPi + Geranylgeranyl diphosphate | cytosol | 2.5.1.29 | (peg.2576) or (peg.747) | -
GGTT | Isopentenyldiphosphate + Geranylgeranyl diphosphate => PPi + pendp | cytosol | 2.5.1.81 | (peg.2576) or (peg.747) | -
PPTT | Isopentenyldiphosphate + pendp => PPi + all-trans-Hexaprenyl diphosphate | cytosol | 2.5.1.33 | (peg.2576) or (peg.747) | -
trans-hexaprenyltranstransferase | Isopentenyldiphosphate + all-trans-Hexaprenyl diphosphate => PPi + all-trans-Heptaprenyl diphosphate | cytosol | 2.5.1.30 | (peg.2576) or (peg.747) | -
rxn12008 | Isopentenyldiphosphate + all-trans-Heptaprenyl diphosphate => PPi + Farnesylfarnesylgeraniol | cytosol | 2.5.1.- | (peg.2576) or (peg.747) | -
1,4-dihydroxy-2-naphthoate octaprenyltransferase | H+ + 1-4-Dihydroxy-2-naphthoate + Farnesylfarnesylgeraniol => CO2 + PPi + 2-Demethylmenaquinol 8 | cytosol | 2.5.1.74 | peg.2411 | -
Potassium uptake | K+ [extracellular] <=> K+ [cytosol] | several | 1.A.1.-.- | (peg.1620) or (peg.1629) or (peg.2927) or (peg.3064) or (peg.3209) | -
adenylate kinase (Inorganic triphosphate) | AMP + H+ + Triphosphate <=> ADP + PPi | cytosol | 2.7.4.3 | peg.1323 | -
Carbonic acid hydro-lyase | H+ + H2CO3 <=> H2O + CO2 | cytosol | 4.2.1.1 | peg.1706 | -
5'-nucleotidase (dUMP) | H2O + dUMP => Phosphate + H+ + Deoxyuridine | cytosol | 3.1.3.5 | (peg.1039) or (peg.1122) or (peg.1593) or (peg.1637) | -
deoxyuridine transport in via proton symport | H+ [extracellular] + Deoxyuridine [extracellular] <=> H+ [cytosol] + Deoxyuridine [cytosol] | several | - | (peg.2386) or (peg.2635) or (peg.2939) or (peg.3327) | -
Dipeptide transport via ABC system (ala-glu) | H2O [cytosol] + ATP [cytosol] + ala-L-glu-L [extracellular] => ADP [cytosol] + Phosphate [cytosol] + H+ [cytosol] + ala-L-glu-L [cytosol] | several | 3.A.1.5.- | (peg.2307 and peg.2308) or (peg.3142 and peg.3143) | -
Dipeptide transport via ABC system (gly-gln) | H2O [cytosol] + ATP [cytosol] + Gly-Gln [extracellular] => ADP [cytosol] + Phosphate [cytosol] + H+ [cytosol] + Gly-Gln [cytosol] | several | 3.6.3.23, 3.A.1.5.- | (peg.2307 and peg.2308) or (peg.3142 and peg.3143) | -
Branched chain amino acid:H+ symporter (Isoleucine) | H+ [extracellular] + L-Isoleucine [extracellular] <=> H+ [cytosol] + L-Isoleucine [cytosol] | several | - | peg.709 | -
anteisopentadecanoyl-lipoteichoic acid synthesis (n=24), linked, unsubstituted | 24 CDPglycerol + Diglucosyl-1,2 dianteisopentadecanoylglycerol <=> 24 CMP + Anteisopentadecanoyllipoteichoic acid (n=24), linked, unsubstituted | cytosol | 2.7.8.12 | peg.1230 | -
Dipeptide transport via ABC system (gly-asn) | H2O [cytosol] + ATP [cytosol] + gly-asn-L [extracellular] => ADP [cytosol] + Phosphate [cytosol] + H+ [cytosol] + gly-asn-L [cytosol] | several | 3.A.1.5.- | (peg.2307 and peg.2308) or (peg.3142 and peg.3143) | -
(S)-Hydroxydecanoyl-CoA:NAD+ oxidoreductase | NAD + (S)-Hydroxydecanoyl-CoA <=> NADH + H+ + 3-Oxodecanoyl-CoA | cytosol | 1.1.1.35 | (peg.18 and peg.2401) or (peg.2241 and peg.2401) | -
FACOAL170(anteiso) | ATP + CoA + H+ + fa12 => PPi + AMP + fa12coa | cytosol | 6.2.1.3 | (peg.1819 and peg.1821) or (peg.2109) or (peg.2364) or (peg.2871) or (peg.3356) or (peg.3635) | -
cadmium transport out via ABC system | H2O [cytosol] + ATP [cytosol] + Cd2+ [cytosol] => ADP [cytosol] + Phosphate [cytosol] + H+ [cytosol] + Cd2+ [extracellular] | several | 3.6.3.3, 3.6.3.46, 3.A.3.-.- | peg.2395 | -
myristoyl-lipoteichoic acid synthesis (n=24), linked, unsubstituted | 24 CDPglycerol + Diglucosyl-1,2 dimyristoylglycerol <=> 24 CMP + Myristoyllipoteichoic acid (n=24), linked, unsubstituted | cytosol | 2.7.8.12 | peg.1230 | -
Phosphoenolpyruvate:UDP-N-acetyl-D-glucosamine | UDP-N-acetylglucosamine + Phosphoenolpyruvate <=> Phosphate + H+ + UDP-N-acetylglucosamine enolpyruvate | cytosol | 2.5.1.7 | peg.3111 | -
UDP-N-acetylmuramate:NADP+ oxidoreductase | NADPH + H+ + UDP-N-acetylglucosamine enolpyruvate => NADP + UDP-MurNAc | cytosol | 1.1.1.158, 1.3.1.98 | peg.149 | -
cytosine transport in via proton symport | H+ [extracellular] + Cytosine [extracellular] <=> H+ [cytosol] + Cytosine [cytosol] | several | - | peg.1879 | -
dihydoorotic acid dehydrogenase (quinone8) | S-Dihydroorotate + Ubiquinone-8 => Orotate + Ubiquinol-8 | cytosol | 1.3.3.1, 1.3.5.2 | peg.1670 | -
succinate dehyrdogenase | FADH2 + Ubiquinone-8 => FAD + Ubiquinol-8 | cytosol | - | (peg.1538 and peg.1539 and peg.3708 and peg.3709) or (peg.355 and peg.356) | -
(S)-Hydroxyhexanoyl-CoA hydro-lyase | (S)-Hydroxyhexanoyl-CoA <=> H2O + (2E)-Hexenoyl-CoA | cytosol | 4.2.1.17 | (peg.18) or (peg.1863) or (peg.2241) or (peg.3077) or (peg.3200) | -
NADPH:NAD+ oxidoreductase (B-specific) | NAD + NADPH <=> NADH + NADP | cytosol | 1.6.1.2 | peg.571 and peg.572 and peg.573 | -
Propanoate:CoA ligase (ADP-forming) | ATP + CoA + Propionate <=> ADP + Phosphate + Propionyl-CoA | cytosol | 6.2.1.13 | peg.2205 | -
Dipeptide transport via ABC system (gly-asp) | H2O [cytosol] + ATP [cytosol] + gly-asp-L [extracellular] => ADP [cytosol] + Phosphate [cytosol] + H+ [cytosol] + gly-asp-L [cytosol] | several | 3.6.3.23 | (peg.2307 and peg.2308) or (peg.3142 and peg.3143) | -
Mercury (Hg+2) ABC transporter | H2O [cytosol] + ATP [cytosol] + Hg2+ [cytosol] => ADP [cytosol] + Phosphate [cytosol] + H+ [cytosol] + Hg2+ [extracellular] | several | - | peg.2395 | -
ATP:GTP 3'-pyrophosphotransferase | ATP + GTP <=> AMP + Guanosine 5'-triphosphate,3'-diphosphate | cytosol | 2.7.6.5 | (peg.1031) or (peg.3353) | -
Guanosine 3'-diphosphate 5'-triphosphate 5'-phosphohydrolase | H2O + Guanosine 5'-triphosphate,3'-diphosphate => Phosphate + H+ + Guanosine 3',5'-bis(diphosphate) | cytosol | 3.6.1.11 | peg.361 | -
Guanosine-3',5'-bis(diphosphate) 3'-pyrophosphohydrolase | H2O + Guanosine 3',5'-bis(diphosphate) => PPi + GDP | cytosol | 3.1.7.2 | peg.3353 | -
L-lactate reversible transport via proton symport | H+ [extracellular] + L-Lactate [extracellular] <=> H+ [cytosol] + L-Lactate [cytosol] | several | - | peg.2580 | -
NADPH:protein-disulfide oxidoreductase | NADP + Protein dithiol <=> NADPH + H+ + Protein disulfide | cytosol | 1.8.1.8 | peg.514 | -
Undecaprenyl-diphospho-N-acetylmuramoyl-(N-acetylglucosamine)- | ATP + NH3 + Undecaprenyl-diphospho-N-acetylmuramoyl-(N-acetylglucosamine)-L-alanyl-D-glutamyl-L-lysyl-D-alanyl-D-alanine => ADP + Phosphate + H+ + Undecaprenyl-diphospho-N-acetylmuramoyl-(N-acetylglucosamine)-L-alanyl-D-glutaminyl-L-lysyl-D-alanyl-D-alanine | cytosol | 6.3.1.2 | peg.3387 | -
Dipeptide transport via ABC system (ala-gly) | H2O [cytosol] + ATP [cytosol] + L-alanylglycine [extracellular] => ADP [cytosol] + Phosphate [cytosol] + H+ [cytosol] + L-alanylglycine [cytosol] | several | 3.6.3.23, 3.A.1.5.- | (peg.2307 and peg.2308) or (peg.3142 and peg.3143) | -
(S)-Hydroxydecanoyl-CoA hydro-lyase | (S)-Hydroxydecanoyl-CoA <=> H2O + (2E)-Decenoyl-CoA | cytosol | 4.2.1.17 | (peg.18) or (peg.1863) or (peg.2241) or (peg.3077) or (peg.3200) | -
O-Phospho-4-hydroxy-L-threonine phospho-lyase (adding water) | H2O + 4-(Phosphonooxy)-threonine => Phosphate + H+ + 4-Hydroxy-L-threonine | cytosol | 4.2.3.1 | peg.932 | -
Carnitine/butyrobetaine antiporter | Carnitine [extracellular] + gamma-butyrobetaine [cytosol] <=> Carnitine [cytosol] + gamma-butyrobetaine [extracellular] | several | - | peg.3499 | -
Cob(1)alamin transport via ABC system | H2O [cytosol] + ATP [cytosol] + Cbl [extracellular] => ADP [cytosol] + Phosphate [cytosol] + H+ [cytosol] + Cbl [cytosol] | several | 3.6.3.33 | (peg.2772 and peg.2913 and peg.2919) or (peg.2772 and peg.2919 and peg.3043 and peg.3044) or (peg.2913 and peg.2919 and peg.990) or (peg.2919 and peg.3043 and peg.3044 and peg.990) | -
deoxyinosine transport in via proton symport | H+ [extracellular] + Deoxyinosine [extracellular] <=> H+ [cytosol] + Deoxyinosine [cytosol] | several | - | (peg.2386) or (peg.2635) or (peg.2939) or (peg.3327) | -
stearoyl-lipoteichoic acid synthesis (n=24), linked, unsubstituted | 24 CDPglycerol + Diglucosyl-1,2 distearoylglycerol <=> 24 CMP + Stearoyllipoteichoic acid (n=24), linked, unsubstituted | cytosol | 2.7.8.12 | peg.1230 | -
cytochrome oxidase bo3 (ubiquinol-8: 2.5 protons) | 0.5 O2 [cytosol] + 2.5 H+ [cytosol] + Ubiquinol-8 [cytosol] => H2O [cytosol] + 2.5 H+ [extracellular] + Ubiquinone-8 [cytosol] | several | - | (peg.1140 and peg.1141) or (peg.3011 and peg.3012) or (peg.3049 and peg.3050) or (peg.3709) or (peg.976) | -
L-tryptophan transport in via proton symport | L-Tryptophan [extracellular] + H+ [extracellular] <=> L-Tryptophan [cytosol] + H+ [cytosol] | several | 2.A.3.1.- | peg.3457 | -
nitrate transport in via proton symport | H+ [extracellular] + Nitrate [extracellular] <=> H+ [cytosol] + Nitrate [cytosol] | several | - | peg.1561 | -
Dipeptide transport via ABC system (gly-met) | H2O [cytosol] + ATP [cytosol] + Gly-Met [extracellular] => ADP [cytosol] + Phosphate [cytosol] + H+ [cytosol] + Gly-Met [cytosol] | several | 3.6.3.23, 3.A.1.5.- | (peg.2307 and peg.2308) or (peg.3142 and peg.3143) | -
Uracil ion-coupled transport | H+ [extracellular] + Uracil [extracellular] <=> H+ [cytosol] + Uracil [cytosol] | several | 2.A.40.-.- | peg.1687 | -
isotetradecanoyl-lipoteichoic acid synthesis (n=24), linked, unsubstituted | 24 CDPglycerol + Diglucosyl-1,2 diisotetradecanoylglycerol <=> 24 CMP + Isotetradecanoyllipoteichoic acid (n=24), linked, unsubstituted | cytosol | 2.7.8.12 | peg.1230 | -
UDP-N-acetyl-D-glucosamine 4-epimerase | UDP-N-acetylglucosamine <=> UDP-N-acetyl-D-galactosamine | cytosol | 5.1.3.7 | peg.1252 | -
(S)-Hydroxyhexanoyl-CoA:NAD+ oxidoreductase | NAD + (S)-Hydroxyhexanoyl-CoA <=> NADH + H+ + 3-Oxohexanoyl-CoA | cytosol | 1.1.1.35 | (peg.18 and peg.2401) or (peg.2241 and peg.2401) | -
DADNt2 | H+ [extracellular] + Deoxyadenosine [extracellular] <=> H+ [cytosol] + Deoxyadenosine [cytosol] | several | - | (peg.2386) or (peg.2635) or (peg.2939) or (peg.3327) | -
CDP-glycerol:poly(glycerophosphate) glycerophosphotransferase | 45 CDPglycerol + N-Acetyl-beta-D-mannosaminyl-1,4-N-acetyl-D- glucosaminyldiphosphoundecaprenol <=> 45 CMP + Prenol-45n teichoic acid | cytosol | 2.7.8.12 | peg.103 and peg.1230 | -
Dipeptide transport via ABC system (ala-his) | H2O [cytosol] + ATP [cytosol] + Ala-His [extracellular] => ADP [cytosol] + Phosphate [cytosol] + H+ [cytosol] + Ala-His [cytosol] | several | 3.6.3.23, 3.A.1.5.- | (peg.2307 and peg.2308) or (peg.3142 and peg.3143) | -
(S)-3-Hydroxyhexadecanoyl-CoA hydro-lyase | (S)-3-Hydroxyhexadecanoyl-CoA <=> H2O + (2E)-Hexadecenoyl-CoA | cytosol | 4.2.1.17 | (peg.18) or (peg.1863) or (peg.2241) or (peg.3077) or (peg.3200) | -
Gly-Leu ABC transporters | H2O [cytosol] + ATP [cytosol] + Gly-Leu [extracellular] => ADP [cytosol] + Phosphate [cytosol] + Gly-Leu [cytosol] | several | 3.A.1.5.- | (peg.2307 and peg.2308) or (peg.3142 and peg.3143) | -
Butanoyl-CoA:oxygen 2-oxidoreductase | FAD + Butyryl-CoA <=> Crotonyl-CoA + FADH2 | cytosol | 1.3.3.6 | peg.2414 | -
Lead (Pb+2) ABC transporter | H2O [cytosol] + ATP [cytosol] + Pb [cytosol] => ADP [cytosol] + Phosphate [cytosol] + H+ [cytosol] + Pb [extracellular] | several | - | peg.2395 | -
ADNt2r | H+ [extracellular] + Adenosine [extracellular] <=> H+ [cytosol] + Adenosine [cytosol] | several | - | (peg.2386) or (peg.2635) or (peg.2939) or (peg.3327) | -
cobalt transport in/out via permease (no H+) | Co2+ [extracellular] => Co2+ [cytosol] | several | - | (peg.1482) or (peg.1783) | -
Dipeptide transport via ABC system (ala-asp) | H2O [cytosol] + ATP [cytosol] + ala-L-asp-L [extracellular] => ADP [cytosol] + Phosphate [cytosol] + H+ [cytosol] + ala-L-asp-L [cytosol] | several | 3.6.3.23, 3.A.1.5.- | (peg.2307 and peg.2308) or (peg.3142 and peg.3143) | -
FACOAL160(ISO) | ATP + CoA + H+ + fa6 => PPi + AMP + fa6coa | cytosol | 6.2.1.3 | (peg.1819 and peg.1821) or (peg.2109) or (peg.2364) or (peg.2871) or (peg.3356) or (peg.3635) | -
2-Amino-4-hydroxy-6-(erythro-1,2,3-trihydroxypropyl) | 3 H2O + 7,8-Dihydroneopterin 3'-triphosphate => 3 Phosphate + 3 H+ + Dihydroneopterin | cytosol | 3.1.3.1 | (peg.1500) or (peg.526) or (peg.863) or (peg.996 and peg.997) | -
L-Proline-ABC transport | H2O [cytosol] + ATP [cytosol] + L-Proline [extracellular] => ADP [cytosol] + Phosphate [cytosol] + H+ [cytosol] + L-Proline [cytosol] | several | 3.6.3.22 | peg.232 and peg.233 | -
Gly-Phe ABC transporters | H2O [cytosol] + ATP [cytosol] + Gly-Phe [extracellular] => ADP [cytosol] + Phosphate [cytosol] + Gly-Phe [cytosol] | several | 3.A.1.5.- | (peg.2307 and peg.2308) or (peg.3142 and peg.3143) | -
Acetoacetate:CoA ligase (AMP-forming) | ATP + CoA + H+ + Acetoacetate => PPi + AMP + Acetoacetyl-CoA | cytosol | 6.2.1.16 | peg.2413 | -
2',3'-Cyclic AMP 3'-nucleotidohydrolase | H2O + 2',3'-Cyclic AMP => 3'-AMP | cytosol | 3.1.4.16 | peg.3173 | -
palmitoyl-lipoteichoic acid synthesis (n=24), linked, unsubstituted | 24 CDPglycerol + Diglucosyl-1,2 dipalmitoylglycerol <=> 24 CMP + Palmitoyllipoteichoic acid (n=24), linked, unsubstituted | cytosol | 2.7.8.12 | peg.1230 | -
P1,P4-Bis(5'-nucleosyl)-tetraphosphate nucleotidebisphosphohydrolase | H2O + AppppA => 2 ADP | cytosol | 3.6.1.41 | peg.755 | -
(S)-3-Hydroxydodecanoyl-CoA hydro-lyase | (S)-3-Hydroxydodecanoyl-CoA <=> H2O + (2E)-Dodecenoyl-CoA | cytosol | 4.2.1.17 | (peg.18) or (peg.1863) or (peg.2241) or (peg.3077) or (peg.3200) | -
Putrescine-ABC transport | H2O [cytosol] + ATP [cytosol] + Putrescine [extracellular] => ADP [cytosol] + Phosphate [cytosol] + H+ [cytosol] + Putrescine [cytosol] | several | 3.6.3.31 | peg.1051 | -
Cobalamin uptake in via ABC transport | H2O [cytosol] + ATP [cytosol] + Vitamin B12r [extracellular] => ADP [cytosol] + Phosphate [cytosol] + H+ [cytosol] + Vitamin B12r [cytosol] | several | 3.6.3.33 | (peg.2913 and peg.2919) or (peg.2919 and peg.3043 and peg.3044) | -
(S)-Hydroxyoctanoyl-CoA hydro-lyase | (S)-Hydroxyoctanoyl-CoA <=> H2O + (2E)-Octenoyl-CoA | cytosol | 4.2.1.17 | (peg.18) or (peg.1863) or (peg.2241) or (peg.3077) or (peg.3200) | -
(S)-Dihydroorotate:oxygen oxidoreductase | O2 + S-Dihydroorotate => H2O2 + Orotate | cytosol | 1.3.3.1 | peg.1670 | -
(S)-3-Hydroxytetradecanoyl-CoA:NAD+ oxidoreductase | NAD + (S)-3-Hydroxytetradecanoyl-CoA <=> NADH + H+ + 3-Oxotetradecanoyl-CoA | cytosol | 1.1.1.35 | (peg.18 and peg.2401) or (peg.2241 and peg.2401) | -
Dipeptide transport via ABC system (ala-thr) | H2O [cytosol] + ATP [cytosol] + ala-L-Thr-L [extracellular] => ADP [cytosol] + Phosphate [cytosol] + H+ [cytosol] + ala-L-Thr-L [cytosol] | several | 3.A.1.5.- | (peg.2307 and peg.2308) or (peg.3142 and peg.3143) | -
Dipeptide transport via ABC system (gly-pro-L) | H2O [cytosol] + ATP [cytosol] + gly-pro-L [extracellular] => ADP [cytosol] + Phosphate [cytosol] + H+ [cytosol] + gly-pro-L [cytosol] | several | 3.A.1.5.- | (peg.2307 and peg.2308) or (peg.3142 and peg.3143) | -
aminopeptidase | H2O + gly-pro-L => Glycine + H+ + L-Proline | cytosol | - | (peg.1664) or (peg.2097) or (peg.2383) or (peg.2492) or (peg.2675) or (peg.349) or (peg.617) or (peg.726) or (peg.794) | -
Nicotinate D-ribonucleotide phosphohydrolase | H2O + Nicotinate ribonucleotide => Phosphate + H+ + Nicotinate D-ribonucleoside | cytosol | 3.1.3.5 | (peg.1122) or (peg.1637) | -
Nicotinate D-ribonucleoside:orthophosphate ribosyltransferase | Phosphate + Nicotinate D-ribonucleoside <=> Niacin + Ribose 1-phosphate | cytosol | 2.4.2.1 | (peg.2630) or (peg.3268) or (peg.561) | -
Nicotinate D-ribonucleotide:pyrophosphate phosphoribosyltransferase | PPi + Nicotinate ribonucleotide <=> H+ + PRPP + Niacin | cytosol | 2.4.2.11 | GAPFILLING | -
N-Ribosylnicotinamide:orthophosphate ribosyltransferase | Phosphate + N-Ribosylnicotinamide <=> Nicotinamide + Ribose 1-phosphate | cytosol | 2.4.2.1 | (peg.2630) or (peg.3268) or (peg.561) | -
hydrogenase (ubiquinone-8: 2 protons) | 2 H+ [cytosol] + H2 [cytosol] + Ubiquinone-8 [cytosol] => 2 H+ [extracellular] + Ubiquinol-8 [cytosol] | several | 1.18.99.1 | (peg.1140 and peg.1737 and peg.1738) or (peg.1140 and peg.2360) or (peg.1737 and peg.1738) or (peg.1737 and peg.1738 and peg.976) or (peg.2360 and peg.976) | -
Nicotinamide ribonucleotide phosphohydrolase | H2O + Nicotinamide ribonucleotide => Phosphate + H+ + N-Ribosylnicotinamide | cytosol | 3.1.3.5 | (peg.1122) or (peg.1637) | -
Pyrophosphate phosphohydrolase | H2O + PPi => 2 Phosphate + 2 H+ | cytosol | 3.6.1.1 | peg.1871 | -
PIt6 | Phosphate [cytosol] + H+ [cytosol] => Phosphate [extracellular] + H+ [extracellular] | several | 2.A.20.-.- | (peg.2372) or (peg.3006) or (peg.3672) | -
O-Succinylbenzoyl-CoA 1,4-dihydroxy-2-naphthoate-lyase | Succinylbenzoyl-CoA => CoA + 1-4-Dihydroxy-2-naphthoate | cytosol | 4.1.3.36 | peg.3668 | -
Dipeptide transport via ABC system (ala-gln) | H2O [cytosol] + ATP [cytosol] + Ala-Gln [extracellular] => ADP [cytosol] + Phosphate [cytosol] + H+ [cytosol] + Ala-Gln [cytosol] | several | 3.6.3.23, 3.A.1.5.- | (peg.2307 and peg.2308) or (peg.3142 and peg.3143) | -
D-AlanineD-Alanine ligase (ADP-forming) | ATP + 2 D-Alanine => ADP + Phosphate + H+ + Ala-Ala | cytosol | 6.3.2.4 | peg.2086 | -
UDP-N-acetylmuramoyl-L-alanyl-D-glutamyl-meso-2,6- | ATP + Ala-Ala + UDP-N-acetylmuramoyl-L-alanyl-D-gamma-glutamyl-meso-2-6-diaminopimelate => ADP + Phosphate + H+ + UDP-N-acetylmuramoyl-L-alanyl-D-glutamyl-6-carboxy-L-lysyl-D-alanyl- D-alanine | cytosol | 6.3.2.15 | peg.3296 | -
L-valine transport in via proton symport | H+ [extracellular] + L-Valine [extracellular] <=> H+ [cytosol] + L-Valine [cytosol] | several | - | peg.709 | -
Deoxycytidine ion-coupled transport | H+ [extracellular] + Deoxycytidine [extracellular] <=> H+ [cytosol] + Deoxycytidine [cytosol] | several | - | (peg.2386) or (peg.2635) or (peg.2939) or (peg.3327) | -
ATP phosphohydrolase (protein-secreting) | H2O + ATP => ADP + Phosphate + H+ | cytosol | 3.6.1.3 | none (spontaneous) | -
2-Oxo-4-methyl-3-carboxypentanoate decarboxylation | H+ + 2-isopropyl-3-oxosuccinate => CO2 + 4MOP | cytosol | - | none (spontaneous) | -
rxn04132 | H2O + 5-Hydroxyisourate => CO2 + (R)-Allantoin | cytosol | - | none (spontaneous) | -
rxn04133 | H2O + 5-Hydroxyisourate => CO2 + Allantoin | cytosol | - | none (spontaneous) | -
H2Ot5 | H2O [cytosol] => H2O [extracellular] | several | - | none (spontaneous) | -
CO2 transport via diffusion | CO2 [extracellular] <=> CO2 [cytosol] | several | - | none (spontaneous) | -
O2 transport via diffusion | O2 [extracellular] <=> O2 [cytosol] | several | - | none (spontaneous) | -
L-glutamate 5-semialdehyde dehydratase (spontaneous) | L-Glutamate5-semialdehyde => H2O + H+ + 1-Pyrroline-5-carboxylate | cytosol | - | none (spontaneous) | -
rxn05116 | H+ + 2-Amino-3-oxo-4-phosphonooxybutyrate => CO2 + 3-Amino-2-oxopropyl phosphate | cytosol | - | none (spontaneous) | -
rxn03012 | L-2-Amino-6-oxopimelate => H2O + H+ + tetrahydrodipicolinate | cytosol | 3.5.99.- | none (spontaneous) | -
carbamate hydro-lyase | 2 H+ + Carbamate <=> CO2 + NH3 | cytosol | 4.2.1.104 | none (spontaneous) | -
L-2-amino-3-oxobutanoate decarboxylation (spontaneous) | H+ + L-2-Amino-acetoacetate => CO2 + Aminoacetone | cytosol | - | none (spontaneous) | -
rxn04457 | H+ + 5-Hydroxy-2-oxo-4-ureido-2,5-dihydro-1H-imidazole-5-carboxylate => CO2 + (R)-Allantoin | cytosol | - | none (spontaneous) | -
rxn04456 | H+ + 5-Hydroxy-2-oxo-4-ureido-2,5-dihydro-1H-imidazole-5-carboxylate => CO2 + Allantoin | cytosol | 4.1.1.- | none (spontaneous) | -
2-Aminoadipate 6-semialdehyde | 2-Aminoadipate 6-semialdehyde => H2O + H+ + delta1-Piperideine-6-L-carboxylate | cytosol | 1.4.1.18 | none (spontaneous) | -
6-Amino-2-oxohexanoate cyclation | 2-Oxo-6-aminocaproate => H2O + H+ + delta1-Piperideine-2-carboxylate | cytosol | - | none (spontaneous) | -
Urea transport via facilitate diffusion | Urea [extracellular] <=> Urea [cytosol] | several | - | none (spontaneous) | -
chlorideion transport out via diffusion | Cl- [extracellular] <=> Cl- [cytosol] | several | - | UNIVERSAL | -
magnesium transport via ABC system | H2O [cytosol] + ATP [cytosol] + Mg_Mg [extracellular] => ADP [cytosol] + Phosphate [cytosol] + H+ [cytosol] + Mg_Mg [cytosol] | several | 3.6.3.2, 7.2.2.m | UNIVERSAL | -
Fe3+-ABC transport | H2O [cytosol] + ATP [cytosol] + fe3 [extracellular] => ADP [cytosol] + Phosphate [cytosol] + H+ [cytosol] + fe3 [cytosol] | several | 3.6.3.30, 7.2.2.e | UNIVERSAL | -
chorismate pyruvate-lyase (4-hydroxybenzoate-forming) | Chorismate => Pyruvate + 4-Hydroxybenzoate | cytosol | 4.1.3.40 | GAPFILLING | -
glycolaldehyde:NAD+ oxidoreductase | H2O + NAD + Glycolaldehyde <=> NADH + 2 H+ + Glycolate | cytosol | 1.2.1.21 | GAPFILLING | -
Glycolate:NAD+ oxidoreductase | NAD + Glycolate <=> NADH + Glyoxalate + H+ | cytosol | 1.1.1.26 | GAPFILLING | -
aldehyde dehydrogenase (glyoxylate, NAD) | H2O + NAD + Glyoxalate <=> NADH + 2 H+ + Oxalate | cytosol | - | (peg.1815) or (peg.2901) or (peg.3410) | -
dTDP-4-dehydro-6-deoxy-D-glucose 3,5-epimerase | dTDP-4-oxo-6-deoxy-D-glucose <=> dTDP-4-oxo-L-rhamnose | cytosol | 5.1.3.13 | GAPFILLING | -
ADP-D-glycero-D-manno-heptose 6-epimerase | ADP-D-glycero-D-manno-heptose <=> ADP-L-glycero-D-manno-heptose | cytosol | 5.1.3.20 | GAPFILLING | -
heptosyltransferase II (LPS core synthesis) | ADP-L-glycero-D-manno-heptose + heptosyl-kdo2-lipidA <=> ADP + heptosyl-heptosyl-kdo2-lipidA | cytosol | 2.4.1.- | peg.100 | -
LPS heptose kinase I (LPS core synthesis) | ATP + heptosyl-heptosyl-kdo2-lipidA <=> ADP + phospho-heptosyl-heptosyl-kdo2-lipidA | cytosol | 2.7.-.- | GAPFILLING | -
heptosyltransferase III (LPS core synthesis) | ADP-L-glycero-D-manno-heptose + phospho-heptosyl-heptosyl-kdo2-lipidA <=> ADP + heptosyl-phospho-heptosyl-heptosyl-kdo2-lipidA | cytosol | 2.4.1.- | GAPFILLING | -
LPS heptose kinase II (LPS core synthesis) | ATP + heptosyl-phospho-heptosyl-heptosyl-kdo2-lipidA <=> ADP + phospho-heptosyl-phospho-heptosyl-heptosyl-kdo2-lipidA | cytosol | - | GAPFILLING | -
3-deoxy-D-manno-octulosonic acid transferase III (LPS core biosynthesis) | CMP-KDO + phospho-heptosyl-phospho-heptosyl-heptosyl-kdo2-lipidA <=> CMP + kdo-phospho-heptosyl-phospho-heptosyl-heptosyl-kdo2-lipidA | cytosol | - | GAPFILLING | -
heptosyltransferase I (LPS core synthesis) | kdo2-lipid a + ADP-L-glycero-D-manno-heptose <=> ADP + heptosyl-kdo2-lipidA | cytosol | 2.4.1.- | GAPFILLING | -
Adenosyl cobinamide kinase | ATP + Adenosyl cobinamide <=> ADP + H+ + Adenosyl cobinamide phosphate | cytosol | 2.7.1.156 | GAPFILLING | -
Adenosyl cobinamide phosphate guanyltransferase | GTP + H+ + Adenosyl cobinamide phosphate <=> PPi + Adenosylcobinamide-GDP | cytosol | 2.7.7.62 | GAPFILLING | -
pyrimidine phosphatase | H2O + 5-Amino-6--5-phosphoribitylaminouracil => Phosphate + H+ + 4--1-D-Ribitylamino-5-aminouracil | cytosol | 3.1.3.- | GAPFILLING | -
Manganese-ABC transport | H2O [cytosol] + ATP [cytosol] + Mn2+ [extracellular] => ADP [cytosol] + Phosphate [cytosol] + Mn2+ [cytosol] + H+ [cytosol] | several | 3.6.3.35, 3.A.1.15.-, 7.2.2.c | GAPFILLING | -
5-Methylthio-D-ribose transport in/out via proton symport | H+ [extracellular] + 5-Methylthio-D-ribose [extracellular] <=> H+ [cytosol] + 5-Methylthio-D-ribose [cytosol] | several | - | GAPFILLING | -
calcium transport via ABC system | H2O [cytosol] + ATP [cytosol] + Ca2+ [extracellular] => ADP [cytosol] + Phosphate [cytosol] + Ca2+ [cytosol] + H+ [cytosol] | several | 3.6.3.- | AUTOCOMPLETION | -
Lysine/Cadaverine antiporter | L-Lysine [extracellular] + H+ [extracellular] + Cadaverine [cytosol] <=> L-Lysine [cytosol] + H+ [cytosol] + Cadaverine [extracellular] | several | - | peg.1893 | -
LYSt3r | L-Lysine [cytosol] + H+ [extracellular] <=> L-Lysine [extracellular] + H+ [cytosol] | several | - | (peg.1609) or (peg.1694) or (peg.3716) | -
D-ribose transport out via ABC system | H2O [cytosol] + ATP [cytosol] + D-Ribose [cytosol] => ADP [cytosol] + Phosphate [cytosol] + H+ [cytosol] + D-Ribose [extracellular] | several | 3.A.1.2.- | peg.456 and peg.457 and peg.458 and peg.459 | -
D-Ribose ABC transport | H2O [cytosol] + ATP [cytosol] + D-Ribose [extracellular] => ADP [cytosol] + Phosphate [cytosol] + H+ [cytosol] + D-Ribose [cytosol] | several | 3.6.3.17 | peg.456 and peg.457 and peg.458 and peg.459 | -
Copper transport via ABC system | H2O [cytosol] + ATP [cytosol] + Cu2+ [extracellular] => ADP [cytosol] + Phosphate [cytosol] + Cu2+ [cytosol] + H+ [cytosol] | several | - | (peg.1899) or (peg.2395) | -
Copper export via ATPase | H2O [cytosol] + ATP [cytosol] + Cu2+ [cytosol] => ADP [cytosol] + Phosphate [cytosol] + Cu2+ [extracellular] + H+ [cytosol] | several | 3.6.3.-, 3.6.3.4, 3.A.3.-.- | (peg.1899) or (peg.2395) | -